1309.331 (emmamglass/PATHGENN): Glycolysis / Gluconeogenesis
Organism: Streptococcus mutans
25 reactions and 43 genes.
The model file names no subsystems; reactions are grouped by the subsystem or pathway that their identifiers have in BiGG, VMH, KEGG or MetaCyc, so a group may be only a fragment of its pathway.
The model names genes by KEGG entries, such as smc:SmuNN2025_0126. These are probably homologs, not this organism's own genes.

reaction | equation | compartment | EC | gene rule | PMID
rxn38034_c: ALCOHOL-DEHYDROG-RXN | Ethanol + NAD <=> Acetaldehyde + NADH + H+ | cytosol | 1.1.1.1, 1.1.1.71 | smu:SMU_1867c or smc:SmuNN2025_0126 or gym:GYMC10_3212 or aff:H3L97_04685 or smc:SmuNN2025_0109 | -
rxn38359_c: ATP:alpha-D-glucose 6-phosphotransferase | ATP + ALPHA-D-GLUCOSE <=> 6-O-phosphonato-alpha-D-glucopyranose + ADP + H+ | cytosol | 2.7.1.1, 2.7.1.2 | rdp:RD2015_3675 or smu:SMU_542 | -
rxn38399_c: RXN-6182 | 6-O-phosphonato-alpha-D-glucopyranose <=> 6-O-phosphonato-beta-D-fructofuranose | cytosol | 5.3.1.9 | smut:SMUGS5_01240 or eri:EEI45_01100 | -
rxn38004_c: 6-phosphofructokinase | ATP + 6-O-phosphonato-beta-D-fructofuranose <=> 1,6-di-O-phosphonato-beta-D-fructofuranose + ADP + H+ | cytosol | 2.7.1.11 | smu:SMU_1191 | -
rxn38097_c: 1,6-Diphosphofructose aldolase | 1,6-di-O-phosphonato-beta-D-fructofuranose <=> Glycerone-phosphate + Glyceraldehyde3-phosphate | cytosol | 4.1.2.13 | smu:SMU_99 | -
rxn33035_c: Triosephosphate Isomerase | Glyceraldehyde3-phosphate <=> Glycerone-phosphate | cytosol | 5.3.1.1 | smut:SMUGS5_03150 | -
rxn38113_c: 3-phosphoglyceraldehyde dehydrogenase | NAD + Phosphate + Glyceraldehyde3-phosphate <=> NADH + H+ + 1,3-Bisphospho-D-glycerate | cytosol | 1.2.1.12, 1.2.1.59 | smu:SMU_360 | -
rxn38257_c: 3-PGK | 3-Phosphoglycerate + ATP <=> 1,3-Bisphospho-D-glycerate + ADP | cytosol | 2.7.2.3 | dsd:GD606_04755 or smc:SmuNN2025_1589 | -
rxn00779_c: D-glyceraldehyde 3-phosphate:NADP+ oxidoreductase | H2O + NADP + Glyceraldehyde3-phosphate <=> NADPH + 2 H+ + 3-Phosphoglycerate | cytosol | 1.2.1.9 | smut:SMUGS5_02985 | -
rxn35234_c: 2-Phospho-D-glycerate 2,3-phosphomutase | 3-Phosphoglycerate <=> 2-Phospho-D-glycerate | cytosol | 5.4.2.1, 5.4.2.11, 5.4.2.12 | seqi:A6J79_07920 or play:DNR44_006710 or smu:SMU_596 | -
rxn37953_c: 14-3-2-protein | 2-Phospho-D-glycerate <=> H2O + Phosphoenolpyruvate | cytosol | 4.2.1.11 | pfla:Pflav_081640 or smu:SMU_1247 | -
rxn35519_c: ATP:oxaloacetate carboxy-lyase (transphosphorylating) | ATP + Oxaloacetate <=> ADP + CO2 + Phosphoenolpyruvate | cytosol | 4.1.1.49 | smc:SmuNN2025_0721 | -
rxn35242_c: ATP:pyruvate 2-O-phosphotransferase | ADP + Phosphoenolpyruvate + H+ <=> ATP + Pyruvate | cytosol | 2.7.1.40 | smu:SMU_1190 | -
rxn31361_c: pyruvate dehydrogenase E1 component alpha subunit | TPP + Pyruvate + H+ => CO2 + 2-Hydroxyethyl-ThPP | cytosol | 1.2.4.1, 2.2.1.6, 4.1.1.1 | ppd:Ppro_1027 or smc:SmuNN2025_0653 or smc:SmuNN2025_0116 or smu:SMU_231 or lmu:LBLM1_05095 or smu:SMU_232 or smut:SMUGS5_00540 | -
rxn34254_c: 2-(alpha-Hydroxyethyl)thiamine diphosphate:lipoamide | Lipoamide + 2-Hydroxyethyl-ThPP <=> TPP + S-Acetyldihydrolipoamide | cytosol | 1.2.4.1 | ppd:Ppro_1027 or smc:SmuNN2025_0116 or lmu:LBLM1_05095 or smut:SMUGS5_00540 | -
rxn38077_c: DIHYDLIPACETRANS-RXN | Dihydrolipoamide + Acetyl-CoA <=> CoA + S-Acetyldihydrolipoamide | cytosol | 2.3.1.12 | smut:SMUGS5_00550 or smut:SMUGS5_06340 | -
rxn34240_c: (S)-Lactate:NAD+ oxidoreductase | L-Lactate + NAD <=> NADH + Pyruvate + H+ | cytosol | 1.1.1.27 | smu:SMU_1115 | -
rxn33867_c: Phosphoglucomutase | Glucose-1-phosphate <=> D-glucose-6-phosphate | cytosol | 5.4.2.2, 5.4.2.5 | salx:SALLE_v1c03860 or smc:SmuNN2025_0959 | -
rxn34220_c: Glucose-6-Phosphate Isomerase | D-glucose-6-phosphate <=> beta-D-Glucose 6-phosphate | cytosol | 5.1.3.15, 5.3.1.9 | smut:SMUGS5_01240 or eri:EEI45_01100 | -
rxn33404_c: Glucokinase | ATP + beta-D-Glucose <=> beta-D-Glucose 6-phosphate + ADP + H+ | cytosol | 2.7.1.1, 2.7.1.2 | rdp:RD2015_3675 or smu:SMU_542 | -
rxn03482_c: Salicin 6-phosphate glucohydrolase | Salicin-6P + H2O <=> Saligenin + beta-D-Glucose 6-phosphate | cytosol | 3.2.1.86 | smut:SMUGS5_07210 or sof:NCTC11214_02786 or smu:SMU_1102 or smut:SMUGS5_04350 | -
rxn03481_c: Arbutin 6-phosphate glucohydrolase | Arbutin-6P + H2O <=> Quinol + beta-D-Glucose 6-phosphate | cytosol | 3.2.1.86 | smut:SMUGS5_07210 or sof:NCTC11214_02786 or smu:SMU_1102 or smut:SMUGS5_04350 | -
rxn33486_c: Glucose-6-Phosphate Isomerase | beta-D-Glucose 6-phosphate <=> D-fructose-6-phosphate | cytosol | 5.3.1.9 | smut:SMUGS5_01240 or eri:EEI45_01100 | -
rxn34185_c: Aldose 1-epimerase | D-Glucose <=> beta-D-Glucose | cytosol | 5.1.3.3 | acit:HPK19_17525 or ssv:SSU98_0443 | -
rxn31329_c: Enzyme N6-(Dihydrolipoyl)Lysine:Nad+ Oxidoreductase; Dihydrolipoyl Dehydrogenase | Dihydrolipoamide-E + NAD <=> Enzyme N6-(lipoyl)lysine + NADH + H+ | cytosol | 1.8.1.4 | smut:SMUGS5_06355 or smj:SMULJ23_0108 | -

Genes: smu:SMU_1867c, smc:SmuNN2025_0126, gym:GYMC10_3212, aff:H3L97_04685, smc:SmuNN2025_0109, ppd:Ppro_1027, smc:SmuNN2025_0653, smc:SmuNN2025_0116, smu:SMU_231, lmu:LBLM1_05095, smu:SMU_232, smut:SMUGS5_00540, rdp:RD2015_3675, smu:SMU_542, smut:SMUGS5_03150, salx:SALLE_v1c03860, smc:SmuNN2025_0959, acit:HPK19_17525, ssv:SSU98_0443, dsd:GD606_04755, smc:SmuNN2025_1589, smu:SMU_1191, smut:SMUGS5_00550, smut:SMUGS5_06340, smu:SMU_99, smut:SMUGS5_07210, sof:NCTC11214_02786, smu:SMU_1102, smut:SMUGS5_04350, smc:SmuNN2025_0721, smut:SMUGS5_06355, smj:SMULJ23_0108, smu:SMU_1115, pfla:Pflav_081640, smu:SMU_1247, smut:SMUGS5_01240, eri:EEI45_01100, smu:SMU_360, seqi:A6J79_07920, play:DNR44_006710, smu:SMU_596, smut:SMUGS5_02985, smu:SMU_1190